Phenylalanine, tyrosine and tryptophan biosynthesis in Nostoc sp. (strain PCC 7120 / UTEX 2576)
Subsystem of Path2Models BMID000000140330, a genome-scale metabolic model of Nostoc sp. (strain PCC 7120 / UTEX 2576). It holds 29 reactions and 31 genes.
The model assigns no subsystems; reactions are grouped by the KEGG pathway of their KEGG reaction, so a group may be only a fragment of its pathway. Arrows are two-way because the pipeline did not curate directions.

1. L-serine hydro-lyase [adding 1-C-(indol-3-yl)glycerol 3-phosphate; L-tryptophan and glyceraldehyde-3-phosphate-forming] (MNXR5139_i), EC 4.2.1.20
   H2O + D-glyceraldehyde 3-phosphate + L-tryptophan zwitterion <-> L-serine + (1S,2R)-1-C-(indol-3-yl)glycerol 3-phosphate(2-)  (intracellular)
   Genes: all0410 or all0411 or all3794 or alr4811

2. (1S,2R)-1-C-(indol-3-yl)glycerol 3-phosphate D-glyceraldehyde-3-phosphate-lyase (MNXR5141_i), EC 4.1.2.8, 4.2.1.20
   indole + D-glyceraldehyde 3-phosphate <-> (1S,2R)-1-C-(indol-3-yl)glycerol 3-phosphate(2-)  (intracellular)
   Genes: all0411 or alr4811

3. 1-(2-Carboxyphenylamino)-1-deoxy-D-ribulose-5-phosphate carboxy-lyase(cyclizing) (MNXR3091_i), EC 4.1.1.48
   H(+) + 1-(2-carboxylatophenylamino)-1-deoxy-D-ribulose 5-phosphate(3-) <-> CO(2) + H2O + (1S,2R)-1-C-(indol-3-yl)glycerol 3-phosphate(2-)  (intracellular)
   Genes: all0413 or alr3235 or alr4746

4. prephenate hydro-lyase (decarboxylating; phenylpyruvate-forming) (MNXR4404_i), EC 1.3.1.12, 4.2.1.51, 4.2.1.91
   H(+) + prephenate <-> CO(2) + H2O + keto-phenylpyruvate  (intracellular)
   Genes: alr4334

5. L-arogenate hydro-lyase (decarboxylating; L-phenylalanine-forming) (MNXR8552_i), EC 4.2.1.51, 4.2.1.91
   H(+) + L-arogenate(1-) <-> CO(2) + H2O + L-phenylalanine  (intracellular)
   Genes: alr4334

6. L-arogenate:NADP+ oxidoreductase (MNXR8606_i), EC 1.3.1.43, 1.3.1.78, 1.3.1.79
   CO(2) + NADPH + L-tyrosine zwitterion <-> NADP(+) + L-arogenate(1-)  (intracellular)
   Genes: all1141

7. L-arogenate:NAD+ oxidoreductase (MNXR7251_i), EC 1.3.1.43, 1.3.1.79
   NADH(2-) + CO(2) + L-tyrosine zwitterion <-> L-arogenate(1-) + NAD(+)  (intracellular)
   Genes: all1141

8. L-phenylalanine:NAD+ oxidoreductase (deaminating) (MNXR7121_i), EC 1.4.1.20, 1.4.1.9
   H2O + NAD(+) + L-phenylalanine <-> H(+) + NADH(2-) + NH4(+) + keto-phenylpyruvate  (intracellular)
   Genes: all4966 or alr2092 or alr4853

9. shikimate:NAD+ 3-oxidoreductase (MNXR56274_i), EC 1.1.1.-, 1.1.1.25, 1.1.1.282
   H(+) + NADH(2-) + 3-Dehydroshikimate <-> shikimate + NAD(+)  (intracellular)
   Genes: alr2057

10. ATP:shikimate 3-phosphotransferase (MNXR4842_i), EC 2.7.1.71
   H(+) + 3-phosphoshikimate + ADP <-> ATP + shikimate  (intracellular)
   Genes: alr1244

11. Shikimate:NADP+ 3-oxidoreductase (MNXR55917_i), EC 1.1.1.25, 1.1.1.282
   H(+) + NADPH + 3-Dehydroshikimate <-> NADP(+) + shikimate  (intracellular)
   Genes: alr2057

12. Shikimate:pyrroloquinoline-quinone 3-oxidoreductase (MNXR59365_i), EC 1.1.5.8, 1.1.99.25
   3-Dehydroshikimate + pyrroloquinoline quinol(3-) <-> pyrroloquinoline quinone + shikimate  (intracellular)
   Genes: alr2057

13. chorismate pyruvate-lyase (amino-accepting; anthranilate-forming) (MNXR729_i), EC 4.1.3.27
   H(+) + anthranilate + H2O + pyruvate <-> NH4(+) + chorismate(2-)  (intracellular)
   Genes: all0269 or all0328 or all0414 or alr3233

14. 5-O-(1-Carboxyvinyl)-3-phosphoshikimate phosphate-lyase (chorismate-forming) (MNXR1160_i), EC 4.2.3.5
   chorismate(2-) + phosphate <-> 5-O-(1-carboxylatovinyl)-3-phosphonatoshikimate  (intracellular)
   Genes: all0797

15. Phosphoenolpyruvate:3-phosphoshikimate 5-O-(1-carboxyvinyl)-transferase (MNXR4464_i), EC 2.5.1.19
   3-phosphoshikimate + phosphoenolpyruvate <-> 5-O-(1-carboxylatovinyl)-3-phosphonatoshikimate + phosphate  (intracellular)
   Genes: all5019

16. Chorismate pyruvate-lyase (amino-accepting) (MNXR32743_i), EC 4.1.3.27
   H(+) + anthranilate + pyruvate + L-glutamate <-> chorismate(2-) + L-glutamine zwitterion  (intracellular)
   Genes: all0269 or all0328 or all0414 or alr3233

17. Chorismate pyruvatemutase (MNXR1159_i), EC 5.4.99.5
   chorismate(2-) <-> prephenate  (intracellular)
   Genes: all4012

18. L-Phenylalanine:oxygen oxidoreductase (deaminating) (MNXR10200_i), EC 1.4.3.2
   H2O + dioxygen + L-phenylalanine <-> NH4(+) + keto-phenylpyruvate + hydrogen peroxide  (intracellular)
   Genes: all4966 or alr2092 or alr4853

19. L-Tyrosine:oxygen oxidoreductase (deaminating) (MNXR14134_i), EC 1.4.3.2
   H(+) + H2O + dioxygen + L-tyrosine zwitterion <-> H(+) + NH4(+) + 3-(4-hydroxyphenyl)pyruvate + hydrogen peroxide  (intracellular)
   Genes: all4966 or alr2092 or alr4853

20. L-tyrosine:2-oxoglutarate aminotransferase (MNXR32524_i), EC 2.6.1.1, 2.6.1.5, 2.6.1.57, 2.6.1.9
   2-oxoglutarate + L-tyrosine zwitterion <-> 3-(4-hydroxyphenyl)pyruvate + L-glutamate  (intracellular)
   Genes: alr4853 or all4966 or alr2092

21. L-tyrosine:pyruvate aminotransferase (MNXR18726_i), EC 2.6.1.58
   pyruvate + L-tyrosine zwitterion <-> 3-(4-hydroxyphenyl)pyruvate + L-alanine zwitterion  (intracellular)
   Genes: all4966 or alr2092 or alr4853

22. L-phenylalanine:pyruvate aminotransferase (MNXR8072_i), EC 2.6.1.58
   pyruvate + L-phenylalanine <-> keto-phenylpyruvate + L-alanine zwitterion  (intracellular)
   Genes: all4966 or alr2092 or alr4853

23. L-Phenylalanine:2-oxoglutarate aminotransferase (MNXR32168_i), EC 2.6.1.1, 2.6.1.24, 2.6.1.42, 2.6.1.5, 2.6.1.57, 2.6.1.58, 2.6.1.60, 2.6.1.7, 2.6.1.9
   2-oxoglutarate + L-phenylalanine <-> keto-phenylpyruvate + L-glutamate  (intracellular)
   Genes: all4966 or alr2092 or alr4853

24. L-serine hydro-lyase (adding indole; L-tryptophan-forming) (MNXR5140_i), EC 4.2.1.122, 4.2.1.20
   H2O + L-tryptophan zwitterion <-> indole + L-serine  (intracellular)
   Genes: all0410 or all3794 or all0411 or alr4811

25. Phosphoenolpyruvate:D-erythrose-4-phosphate C-(1-carboxyvinyl)transferase (phosphate hydrolysing, 2-carboxy-2-oxoethyl-forming) (MNXR1486_i), EC 2.5.1.54, 4.1.2.15
   H2O + D-erythrose 4-phosphate(2-) + phosphoenolpyruvate <-> 7-phospho-2-dehydro-3-deoxy-D-arabino-heptonate + phosphate  (intracellular)
   Genes: all0408 or all0574 or all0747 or alr3050

26. 2-Dehydro-3-deoxy-D-arabino-heptonate 7-phosphate phosphate-lyase (cyclyzing) (MNXR1594_i), EC 4.2.3.4, 4.6.1.3
   (-)-3-dehydroquinate + phosphate <-> 7-phospho-2-dehydro-3-deoxy-D-arabino-heptonate  (intracellular)
   Genes: all0417 or alr1924

27. N-(5-Phospho-D-ribosyl)anthranilate:pyrophosphate phosphoribosyl-transferase (MNXR55047_i), EC 2.4.2.18
   anthranilate + 5-phosphoribosyl diphosphate <-> diphosphate(3-) + N-(5-phosphonato-beta-D-ribosyl)anthranilate  (intracellular)
   Genes: all0409 or alr1153

28. N-(5-Phospho-beta-D-ribosyl)anthranilate ketol-isomerase (MNXR4422_i), EC 5.3.1.24
   N-(5-phosphonato-beta-D-ribosyl)anthranilate <-> 1-(2-carboxylatophenylamino)-1-deoxy-D-ribulose 5-phosphate(3-)  (intracellular)
   Genes: all5288

29. 3-Dehydroquinate hydro-lyase (MNXR55233_i), EC 4.2.1.10
   H2O + 3-Dehydroshikimate <-> (-)-3-dehydroquinate  (intracellular)
   Genes: alr2782

Genes: all0410, all0411, all3794, alr4811, alr4853, all4966, alr2092, all0408, all0574, all0747, alr3050, all0797, all0413, alr3235, alr4746, all5288, all0409, alr1153, all0269, all0328, all0414, alr3233, all4012, alr4334, all5019, alr1244, alr2057, alr2782, all0417, alr1924, all1141